One subsystem of metaCycRxns (SysBioChalmers/RAVEN), a genome-scale metabolic model of an organism or community that the file does not name: 9 reactions.

reaction | equation | compartment | EC | gene rule | PMID
6-methylpretetramide,NADPH:oxygen oxidoreductase (4-hydroxylating) | 6-Methylpretetramide + NADPH + O2 + H+ -> 4-Hydroxy-6-methylpretetramide + NADP + H2O | several | 1.14.13.232 | - | -
4-hydroxy-6-methylpretetramide,NADPH:oxygen oxidoreductase(12a-hydroxylating) | 4-Hydroxy-6-methylpretetramide + NADPH + O2 + H+ -> 4-Dedimethylamino-4-oxo-anhydrotetracycline + NADP + H2O | several | 1.14.13.233 | - | -
RXN-17979 | Aminated-Amine-Donors + 4-Dedimethylamino-4-oxo-anhydrotetracycline <-> 4-Dedimethyl-6-dehydro-anhydrotetracycline + Deaminated-Amine-Donors | several | - | - | -
RXN-17977 | 4-Dedimethyl-6-dehydro-anhydrotetracycline + S-Adenosyl-L-methionine -> S-Adenosyl-homocysteine + (1S,4aS,12aS)-3-carbamoyl-4a,6,7-trihydroxy-11-methyl-1-(methylazaniumyl)-4,5-dioxo-1,4,4a,5,12,12a-hexahydrotetracen-2-olate + H+ | several | 2.1.1.335 | - | -
RXN-17978 | (1S,4aS,12aS)-3-carbamoyl-4a,6,7-trihydroxy-11-methyl-1-(methylazaniumyl)-4,5-dioxo-1,4,4a,5,12,12a-hexahydrotetracen-2-olate + S-Adenosyl-L-methionine -> S-Adenosyl-homocysteine + Anhydrotetracycline + H+ | several | 2.1.1.335 | - | -
anhydrotetracycline,NADPH:oxygen oxidoreductase (6-hydroxylating) | Anhydrotetracycline + NADPH + O2 + H+ -> 12-Dehydrotetracycline + NADP + H2O | several | 1.14.13.38 | - | -
RXN-17988 | 12-Dehydrotetracycline + Reduced-Factor-F420 -> Tetracycline + Oxidized-Factor-F420 | several | 1.3.98.4 | - | -
RXN-17976 | 12-Dehydrotetracycline + NADPH + O2 + H+ -> (1S,4aS,11R,12R,12aR)-3-carbamoyl-1-(dimethylazaniumyl)-4a,7,11,12-tetrahydroxy-11-methyl-4,5,6-trioxo-1,4,4a,5,6,11,12,12a-octahydrotetracen-2-olate + NADP + H2O | several | 1.14.13.234 | - | -
RXN-17975 | (1S,4aS,11R,12R,12aR)-3-carbamoyl-1-(dimethylazaniumyl)-4a,7,11,12-tetrahydroxy-11-methyl-4,5,6-trioxo-1,4,4a,5,6,11,12,12a-octahydrotetracen-2-olate + Reduced-Factor-F420 -> Oxytetracycline + Oxidized-Factor-F420 | several | 1.3.98.4 | - | -

Subsystem: tetracycline and oxytetracycline biosynthesis